Biosynthesis of cofactors - Heterocephalus glaber (naked mole-rat)
KEGG pathway hgl01240
Organism: Heterocephalus glaber (naked mole-rat) (Eukaryotes > Animals > Mammals > Rodents)
Genes are placed on KEGG's reference pathway by orthology. The organism may not use every step.
Class: Pathway map

[Heme biosynthesis, animals and fungi, glycine => heme (module M00868, complete in this genome)]
Step 1: Glycine => 5-Aminolevulinate. Succinyl-CoA + Glycine <=> 5-Aminolevulinate + CoA + CO2 (R00830, EC 2.3.1.37). Catalysed by 5-aminolevulinate synthase: Alas2 (101699592), Alas1 (101701151).
Step 2: 5-Aminolevulinate => Porphobilinogen. 2 5-Aminolevulinate <=> Porphobilinogen + 2 H2O (R00036, EC 4.2.1.24). Catalysed by porphobilinogen synthase: Alad (101701839).
Step 3: Porphobilinogen => Hydroxymethylbilane. 4 Porphobilinogen + H2O <=> Hydroxymethylbilane + 4 Ammonia (R00084, EC 2.5.1.61). Catalysed by hydroxymethylbilane synthase: Hmbs (101700818).
Step 4: Hydroxymethylbilane => Uroporphyrinogen III. Hydroxymethylbilane <=> Uroporphyrinogen III + H2O (R03165, EC 4.2.1.75). Catalysed by uroporphyrinogen-III synthase: Uros (101721656).
Step 5: Uroporphyrinogen III => Coproporphyrinogen III. Uroporphyrinogen III <=> Coproporphyrinogen III + 4 CO2 (R03197, EC 4.1.1.37). Catalysed by uroporphyrinogen decarboxylase: Urod (101704932).
Step 6: Coproporphyrinogen III => Protoporphyrinogen IX. Coproporphyrinogen III + Oxygen <=> Protoporphyrinogen IX + 2 CO2 + 2 H2O (R03220, EC 1.3.3.3). Catalysed by coproporphyrinogen III oxidase: Cpox (101704613).
Step 7: Protoporphyrinogen IX => Protoporphyrin. Protoporphyrinogen IX + 3 Oxygen <=> Protoporphyrin + 3 Hydrogen peroxide (R03222, EC 1.3.3.4). Catalysed by protoporphyrinogen/coproporphyrinogen III oxidase: Ppox (101703782).
Step 8: Protoporphyrin => Heme. Protoporphyrin + Fe2+ <=> Heme + 2 H+ (R00310, EC 4.98.1.1). Catalysed by protoporphyrin/coproporphyrin ferrochelatase: Fech (101713398).

[NAD biosynthesis, tryptophan => quinolinate => NAD (module M00912, complete in this genome)]
Step 1: L-Tryptophan => L-Formylkynurenine. L-Tryptophan + Oxygen <=> L-Formylkynurenine (R00678, EC 1.13.11.11, 1.13.11.52). Catalysed by tryptophan 2,3-dioxygenase: Tdo2 (101711781); indoleamine 2,3-dioxygenase: Ido2 (101723386), Ido1 (101723745).
Step 2: L-Formylkynurenine => L-Kynurenine. L-Formylkynurenine + H2O <=> Formate + L-Kynurenine (R01959, EC 3.5.1.9). Catalysed by arylformamidase: Afmid (101701788).
Step 3: L-Kynurenine => 3-Hydroxy-L-kynurenine. L-Kynurenine + Oxygen + NADPH + H+ <=> 3-Hydroxy-L-kynurenine + NADP+ + H2O (R01960, EC 1.14.13.9). Catalysed by kynurenine 3-monooxygenase: Kmo (101716403).
Step 4: 3-Hydroxy-L-kynurenine => 3-Hydroxyanthranilate. 3-Hydroxy-L-kynurenine + H2O <=> 3-Hydroxyanthranilate + L-Alanine (R02668, EC 3.7.1.3). Catalysed by kynureninase: Kynu (101706061).
Step 5: 3-Hydroxyanthranilate => 2-Amino-3-carboxymuconate semialdehyde. 3-Hydroxyanthranilate + Oxygen <=> 2-Amino-3-carboxymuconate semialdehyde (R02665, EC 1.13.11.6). Catalysed by 3-hydroxyanthranilate 3,4-dioxygenase: Haao (101717713).
Step 6: 2-Amino-3-carboxymuconate semialdehyde => Quinolinate. Quinolinate + H2O <=> 2-Amino-3-carboxymuconate semialdehyde (R04293). Non-enzymatic.
Step 7: Quinolinate => Nicotinate D-ribonucleotide. Nicotinate D-ribonucleotide + Diphosphate + CO2 <=> Quinolinate + 5-Phospho-alpha-D-ribose 1-diphosphate (R03348, EC 2.4.2.19). Catalysed by nicotinate-nucleotide pyrophosphorylase (carboxylating): Qprt (101718250).
Step 8: Nicotinate D-ribonucleotide => Deamino-NAD+. ATP + Nicotinate D-ribonucleotide <=> Diphosphate + Deamino-NAD+ (R03005, EC 2.7.7.1, 2.7.7.18). Catalysed by nicotinamide mononucleotide adenylyltransferase: Nmnat1 (101708976), Nmnat2 (101719564), Nmnat3 (101719982).
Step 9: Deamino-NAD+ => NAD+. ATP + Deamino-NAD+ + L-Glutamine + H2O <=> AMP + Diphosphate + NAD+ + L-Glutamate (R00257, EC 6.3.5.1). Catalysed by NAD+ synthase (glutamine-hydrolysing): Nadsyn1 (101702422).

[Ubiquinone biosynthesis, eukaryotes, 4-hydroxybenzoate + polyprenyl-PP => ubiquinone (module M00128, complete in this genome)]
Step 1: 4-Hydroxybenzoate + all-trans-Polyprenyl diphosphate => 4-Hydroxy-3-polyprenylbenzoate. all-trans-Polyprenyl diphosphate + 4-Hydroxybenzoate <=> 4-Hydroxy-3-polyprenylbenzoate + Diphosphate (R05000, EC 2.5.1.39). Catalysed by 4-hydroxybenzoate polyprenyltransferase: Coq2 (101700791).
Step 2: 4-Hydroxy-3-polyprenylbenzoate => 3,4-Dihydroxy-5-polyprenylbenzoate. 4-Hydroxy-3-polyprenylbenzoate + 2 Reduced [2Fe-2S] ferredoxin + Oxygen + 2 H+ <=> 3,4-Dihydroxy-5-polyprenylbenzoate + 2 Oxidized [2Fe-2S] ferredoxin + H2O (R08770, EC 1.14.15.45). Catalysed by 4-hydroxy-3-polyprenylbenzoate 5-hydroxylase / 2-methoxy-6-polyprenylphenol 4-hydroxylase: Coq6 (101706068).
Step 3: 3,4-Dihydroxy-5-polyprenylbenzoate => 3-Methoxy-4-hydroxy-5-polyprenylbenzoate. 3,4-Dihydroxy-5-polyprenylbenzoate + S-Adenosyl-L-methionine <=> 3-Methoxy-4-hydroxy-5-polyprenylbenzoate + S-Adenosyl-L-homocysteine (R08771, EC 2.1.1.114). Catalysed by polyprenyldihydroxybenzoate methyltransferase / 3-demethylubiquinol 3-O-methyltransferase: Coq3 (101715057).
Step 4: 3-Methoxy-4-hydroxy-5-polyprenylbenzoate => 2-Polyprenyl-6-methoxyphenol. 3-Methoxy-4-hydroxy-5-polyprenylbenzoate <=> 2-Polyprenyl-6-methoxyphenol + CO2 (R08772, EC 4.1.1.130). Catalysed by 4-hydroxy-3-methoxy-5-polyprenylbenzoate decarboxylase: Coq4 (101697610).
Step 5: 2-Polyprenyl-6-methoxyphenol => 2-Methoxy-6-all-trans-polyprenyl-1,4-benzoquinol. 2-Polyprenyl-6-methoxyphenol + 2 Reduced [2Fe-2S] ferredoxin + Oxygen + 2 H+ <=> 2-Methoxy-6-all-trans-polyprenyl-1,4-benzoquinol + 2 Oxidized [2Fe-2S] ferredoxin + H2O (R13426, EC 1.14.15.46). Catalysed by 4-hydroxy-3-polyprenylbenzoate 5-hydroxylase / 2-methoxy-6-polyprenylphenol 4-hydroxylase: Coq6.
Step 6: 2-Methoxy-6-all-trans-polyprenyl-1,4-benzoquinol => 5-Methoxy-2-methyl-3-(all-trans-polyprenyl)benzene-1,4-diol. S-Adenosyl-L-methionine + 2-Methoxy-6-all-trans-polyprenyl-1,4-benzoquinol <=> S-Adenosyl-L-homocysteine + 5-Methoxy-2-methyl-3-(all-trans-polyprenyl)benzene-1,4-diol (R09737, EC 2.1.1.201). Catalysed by 2-methoxy-6-polyprenyl-1,4-benzoquinol methylase: Coq5 (101726609).
Step 7: 5-Methoxy-2-methyl-3-(all-trans-polyprenyl)benzene-1,4-diol => 2-Polyprenyl-3-methyl-6-methoxy-1,4-benzoquinone. Reaction R13456. No gene is listed for this step.
Step 8: 2-Polyprenyl-3-methyl-6-methoxy-1,4-benzoquinone => 2-Polyprenyl-3-methyl-5-hydroxy-6-methoxy-1,4-benzoquinone. 2-Polyprenyl-3-methyl-6-methoxy-1,4-benzoquinone + NADH + Oxygen <=> 2-Polyprenyl-3-methyl-5-hydroxy-6-methoxy-1,4-benzoquinone + NAD+ + H2O (R13408, EC 1.14.13.253). Catalysed by 3-demethoxyubiquinone 3-hydroxylase (NADH): Coq7 (101700328).
Step 9: 2-Polyprenyl-3-methyl-5-hydroxy-6-methoxy-1,4-benzoquinone => Ubiquinone. 2-Polyprenyl-3-methyl-5-hydroxy-6-methoxy-1,4-benzoquinone + S-Adenosyl-L-methionine <=> Ubiquinone + S-Adenosyl-L-homocysteine (R08781, EC 2.1.1.64). Catalysed by polyprenyldihydroxybenzoate methyltransferase / 3-demethylubiquinol 3-O-methyltransferase: Coq3.

[Ascorbate biosynthesis, animals, glucose-1P => ascorbate (module M00129, complete in this genome)]
Step 1: D-Glucose 1-phosphate => UDP-glucose. UTP + D-Glucose 1-phosphate <=> Diphosphate + UDP-glucose (R00289, EC 2.7.7.9). Catalysed by UTP--glucose-1-phosphate uridylyltransferase: Ugp2 (101717993).
Step 2: UDP-glucose => UDP-glucuronate. UDP-glucose + H2O + 2 NAD+ <=> UDP-glucuronate + 2 NADH + 2 H+ (R00286, EC 1.1.1.22). Catalysed by UDPglucose 6-dehydrogenase: Ugdh (101726266).
Step 3: UDP-glucuronate => beta-D-Glucuronoside. UDP-glucuronate + ROH <=> UDP + beta-D-Glucuronoside (R01383, EC 2.4.1.17). Catalysed by glucuronosyltransferase: 101697239, 101698281, 101699331, 101700403, Ugt1a6 (101707823), 101710483, 101711049, 101711920, 101712271, Ugt2a1 (101713955), 101722538.
Step 4: beta-D-Glucuronoside => D-Glucuronate. H2O + beta-D-Glucuronoside <=> D-Glucuronate + Alcohol (R01478, EC 3.2.1.31). Catalysed by beta-glucuronidase: Gusb (101709573).
Step 5: D-Glucuronate => L-Gulonate. L-Gulonate + NADP+ <=> D-Glucuronate + NADPH + H+ (R01481, EC 1.1.1.2). Catalysed by alcohol dehydrogenase (NADP+): Akr1a1 (101710959).
Step 6: L-Gulonate => L-Gulono-1,4-lactone. L-Gulono-1,4-lactone + H2O <=> L-Gulonate (R02933, EC 3.1.1.17). Catalysed by gluconolactonase: Rgn (101714522).
Step 7: L-Gulono-1,4-lactone => Ascorbate. L-Gulono-1,4-lactone + Oxygen <=> L-xylo-Hexulonolactone + Hydrogen peroxide (R03184, EC 1.1.3.8). Catalysed by L-gulonolactone oxidase: 101717756. Then: Ascorbate <=> L-xylo-Hexulonolactone (R00647). Non-enzymatic. Alternatively: L-Gulono-1,4-lactone + Oxygen <=> Ascorbate + Hydrogen peroxide (R10053, EC 1.1.3.8). Catalysed by L-gulonolactone oxidase: 101717756.

[Adenine ribonucleotide biosynthesis, IMP => ADP,ATP (module M00049, complete in this genome)]
Step 1: IMP => N6-(1,2-Dicarboxyethyl)-AMP. GTP + IMP + L-Aspartate <=> GDP + Orthophosphate + N6-(1,2-Dicarboxyethyl)-AMP (R01135, EC 6.3.4.4). Catalysed by adenylosuccinate synthase: Adss2 (101697507), Adss1 (101702121).
Step 2: N6-(1,2-Dicarboxyethyl)-AMP => AMP. N6-(1,2-Dicarboxyethyl)-AMP <=> Fumarate + AMP (R01083, EC 4.3.2.2). Catalysed by adenylosuccinate lyase: Adsl (101719217).
Step 3: AMP => ADP. ATP + AMP <=> 2 ADP (R00127, EC 2.7.4.3). Catalysed by adenylate kinase: Ak2 (101697619), Ak8 (101704809), Ak5 (101706938), Ak4 (101709339), Ak7 (101715028), Ak1 (101718797); adenylate kinase: 101698558, 101702543, 101702578, Ak6 (102288482), 106007688, 106010804; adenylate/nucleoside-diphosphate kinase: Ak9 (101713299). Alternatively: Nucleoside triphosphate + AMP <=> NDP + ADP (R00333, EC 2.7.4.10). Catalysed by nucleoside-triphosphate--adenylate kinase: Ak3 (101716319).
Step 4: ADP => ATP. ATP + NDP <=> ADP + Nucleoside triphosphate (R00331, EC 2.7.4.6). Catalysed by nucleoside-diphosphate kinase: Nme6 (101696650), Nme4 (101699234), Nme7 (101717407), Nme3 (101723023), Nme1 (101723532), Nme2 (106007568); adenylate/nucleoside-diphosphate kinase: Ak9.

[Pyrimidine ribonucleotide biosynthesis, UMP => UDP/UTP,CDP/CTP (module M00052, complete in this genome)]
Step 1: UMP <=> UDP. ATP + UMP <=> ADP + UDP (R00158, EC 2.7.4.14). Catalysed by UMP-CMP kinase: Cmpk1 (101703729); UMP-CMP kinase 2, mitochondrial: Cmpk2 (101712024).
Step 2: UDP <=> UTP. ATP + UDP <=> ADP + UTP (R00156, EC 2.7.4.6). Catalysed by nucleoside-diphosphate kinase: Nme6, Nme4, Nme7, Nme3, Nme1, Nme2; adenylate/nucleoside-diphosphate kinase: Ak9.
Step 3: UTP => CTP. ATP + UTP + Ammonia <=> ADP + Orthophosphate + CTP (R00571, EC 6.3.4.2). Catalysed by CTP synthase: Ctps2 (101704664), Ctps1 (101715236). Alternatively: ATP + UTP + L-Glutamine + H2O <=> ADP + Orthophosphate + CTP + L-Glutamate (R00573, EC 6.3.4.2). Catalysed by CTP synthase: Ctps2, Ctps1.
Step 4: CTP <=> CDP. ATP + CDP <=> ADP + CTP (R00570, EC 2.7.4.6). Catalysed by nucleoside-diphosphate kinase: Nme6, Nme4, Nme7, Nme3, Nme1, Nme2; adenylate/nucleoside-diphosphate kinase: Ak9.

[C1-unit interconversion, eukaryotes (module M00141, complete in this genome)]
Step 1: Tetrahydrofolate => 5,10-Methylenetetrahydrofolate. 5,10-Methylenetetrahydrofolate + Glycine + H2O <=> Tetrahydrofolate + L-Serine (R00945, EC 2.1.2.1). Catalysed by glycine hydroxymethyltransferase: Shmt2 (101721429), Shmt1 (101726020).
Step 2: 5,10-Methylenetetrahydrofolate <=> 5,10-Methenyltetrahydrofolate. 5,10-Methylenetetrahydrofolate + NADP+ <=> 5,10-Methenyltetrahydrofolate + NADPH (R01220, EC 1.5.1.5). Catalysed by methylenetetrahydrofolate dehydrogenase (NADP+) / methenyltetrahydrofolate cyclohydrolase / formyltetrahydrofolate synthetase: Mthfd1 (101707403). Alternatively: 5,10-Methylenetetrahydrofolate + NAD+ <=> 5,10-Methenyltetrahydrofolate + NADH (R01218, EC 1.5.1.15). Catalysed by methylenetetrahydrofolate dehydrogenase(NAD+) / 5,10-methenyltetrahydrofolate cyclohydrolase: Mthfd2l (101703156), Mthfd2 (101705997).
Step 3: 5,10-Methenyltetrahydrofolate <=> 10-Formyltetrahydrofolate. 5,10-Methenyltetrahydrofolate + H2O <=> 10-Formyltetrahydrofolate + H+ (R01655, EC 3.5.4.9). Catalysed by methylenetetrahydrofolate dehydrogenase (NADP+) / methenyltetrahydrofolate cyclohydrolase / formyltetrahydrofolate synthetase: Mthfd1; methylenetetrahydrofolate dehydrogenase(NAD+) / 5,10-methenyltetrahydrofolate cyclohydrolase: Mthfd2l, Mthfd2.
Step 4: 10-Formyltetrahydrofolate => Tetrahydrofolate. Tetrahydrofolate + Formate + ATP <=> ADP + Orthophosphate + 10-Formyltetrahydrofolate (R00943, EC 6.3.4.3). Catalysed by methylenetetrahydrofolate dehydrogenase (NADP+) / methenyltetrahydrofolate cyclohydrolase / formyltetrahydrofolate synthetase: Mthfd1; monofunctional C1-tetrahydrofolate synthase, mitochondrial: Mthfd1l (101720005).

[Coenzyme A biosynthesis, pantothenate => CoA (module M00120, complete in this genome)]
Step 1: Pantothenate => D-4'-Phosphopantothenate. ATP + Pantothenate <=> ADP + D-4'-Phosphopantothenate (R03018, EC 2.7.1.33). Catalysed by type II pantothenate kinase: Pank2 (101707167), Pank3 (101710621), Pank1 (101717132).
Step 2: D-4'-Phosphopantothenate => (R)-4'-Phosphopantothenoyl-L-cysteine. ATP + D-4'-Phosphopantothenate + L-Cysteine <=> AMP + Diphosphate + (R)-4'-Phosphopantothenoyl-L-cysteine (R04230, EC 6.3.2.51). Catalysed by phosphopantothenate---cysteine ligase (ATP): Ppcs (101722213).
Step 3: (R)-4'-Phosphopantothenoyl-L-cysteine => Pantetheine 4'-phosphate. (R)-4'-Phosphopantothenoyl-L-cysteine <=> Pantetheine 4'-phosphate + CO2 (R03269, EC 4.1.1.36). Catalysed by phosphopantothenoylcysteine decarboxylase: Ppcdc (101715112).
Step 4: Pantetheine 4'-phosphate => Dephospho-CoA. ATP + Pantetheine 4'-phosphate <=> Diphosphate + Dephospho-CoA (R03035, EC 2.7.7.3). Catalysed by phosphopantetheine adenylyltransferase / dephospho-CoA kinase: Coasy (101718395).
Step 5: Dephospho-CoA => CoA. ATP + Dephospho-CoA <=> ADP + CoA (R00130, EC 2.7.1.24). Catalysed by phosphopantetheine adenylyltransferase / dephospho-CoA kinase: Coasy.

[Molybdenum cofactor biosynthesis, GTP => molybdenum cofactor (module M00880, complete in this genome)]
Step 1: GTP => (8S)-3',8-Cyclo-7,8-dihydroguanosine 5'-triphosphate. GTP + S-Adenosyl-L-methionine + Reduced acceptor <=> (8S)-3',8-Cyclo-7,8-dihydroguanosine 5'-triphosphate + 5'-Deoxyadenosine + L-Methionine + Acceptor (R09394, EC 4.1.99.22). Catalysed by GTP 3',8-cyclase / cyclic pyranopterin monophosphate synthase: Mocs1 (101723572).
Step 2: (8S)-3',8-Cyclo-7,8-dihydroguanosine 5'-triphosphate => Precursor Z. (8S)-3',8-Cyclo-7,8-dihydroguanosine 5'-triphosphate + H2O <=> Precursor Z + Diphosphate (R11372, EC 4.6.1.17). Catalysed by GTP 3',8-cyclase / cyclic pyranopterin monophosphate synthase: Mocs1.
Step 3: Precursor Z => Molybdopterin. Precursor Z + 2 Thiocarboxy-[sulfur-carrier protein] <=> Molybdopterin + 2 Sulfur-carrier protein (R09395, EC 2.8.1.12). Catalysed by molybdopterin synthase catalytic subunit: 101697470, Mocs2 (101701123).
Step 4: Molybdopterin => Adenylated molybdopterin. ATP + Molybdopterin <=> Diphosphate + Adenylated molybdopterin (R09726, EC 2.7.7.75). Catalysed by gephyrin: Gphn (101725958).
Step 5: Adenylated molybdopterin => Molybdoenzyme molybdenum cofactor. Adenylated molybdopterin + Molybdate <=> Molybdoenzyme molybdenum cofactor + AMP + H2O (R09735, EC 2.10.1.1). Catalysed by gephyrin: Gphn.

[Lipoic acid biosynthesis, animals and bacteria, octanoyl-ACP => dihydrolipoyl-H => dihydrolipoyl-E2 (module M00883, complete in this genome)]
Step 1: Octanoyl-[acp] => [Glycine cleavage system H]-N6-octanoyl-L-lysine. Octanoyl-[acp] + Glycine cleavage system H <=> [Glycine cleavage system H]-N6-octanoyl-L-lysine + Acyl-carrier protein (R12428, EC 2.3.1.181). Catalysed by lipoyl(octanoyl) transferase 2: Lipt2 (101709456).
Step 2: [Glycine cleavage system H]-N6-octanoyl-L-lysine => Dihydrolipoylprotein. [Glycine cleavage system H]-N6-octanoyl-L-lysine + [Fe-S] cluster scaffold protein carrying a [4Fe-4S]2+ cluster + 2 S-Adenosyl-L-methionine + 2 Reduced [2Fe-2S] ferredoxin + 8 H+ <=> Dihydrolipoylprotein + [Fe-S] cluster scaffold protein + 2 Hydrogen sulfide + 4 Fe2+ + 2 L-Methionine + 2 5'-Deoxyadenosine + 2 Oxidized [2Fe-2S] ferredoxin (R12424, EC 2.8.1.8). Catalysed by lipoyl synthase: Lias (101696506).
Step 3: Dihydrolipoylprotein => Enzyme N6-(dihydrolipoyl)lysine. Dihydrolipoylprotein + Lipoyl-carrier protein E2 <=> Glycine cleavage system H + Enzyme N6-(dihydrolipoyl)lysine (R12432, EC 2.3.1.204). Catalysed by lipoyltransferase 1: Lipt1 (101696353).

[Glutathione biosynthesis, glutamate => glutathione (module M00118, complete in this genome)]
Step 1: L-Glutamate => gamma-L-Glutamyl-L-cysteine. ATP + L-Glutamate + L-Cysteine <=> ADP + Orthophosphate + gamma-L-Glutamyl-L-cysteine (R00894, EC 6.3.2.2). Catalysed by glutamate---cysteine ligase catalytic subunit: Gclc (101718793); glutamate---cysteine ligase regulatory subunit: Gclm (101703324).
Step 2: gamma-L-Glutamyl-L-cysteine => Glutathione. ATP + gamma-L-Glutamyl-L-cysteine + Glycine <=> ADP + Orthophosphate + Glutathione (R00497, EC 6.3.2.3). Catalysed by glutathione synthase: Gss (101704674).

[De novo pyrimidine biosynthesis, glutamine (+ PRPP) => UMP (module M00051, partly present)]
Step 1: L-Glutamine => Carbamoyl phosphate. 2 ATP + L-Glutamine + HCO3- + H2O <=> 2 ADP + Orthophosphate + L-Glutamate + Carbamoyl phosphate (R00575, EC 6.3.5.5). Catalysed by carbamoyl-phosphate synthase / aspartate carbamoyltransferase / dihydroorotase: Cad (101710382).
Step 2: Carbamoyl phosphate => N-Carbamoyl-L-aspartate. Carbamoyl phosphate + L-Aspartate <=> Orthophosphate + N-Carbamoyl-L-aspartate (R01397, EC 2.1.3.2). Catalysed by carbamoyl-phosphate synthase / aspartate carbamoyltransferase / dihydroorotase: Cad.
Step 3: N-Carbamoyl-L-aspartate => (S)-Dihydroorotate. (S)-Dihydroorotate + H2O <=> N-Carbamoyl-L-aspartate (R01993, EC 3.5.2.3). Catalysed by carbamoyl-phosphate synthase / aspartate carbamoyltransferase / dihydroorotase: Cad.
Step 4: (S)-Dihydroorotate => Orotate. (S)-Dihydroorotate + Quinone <=> Orotate + Hydroquinone (R01868, EC 1.3.5.2). Catalysed by dihydroorotate dehydrogenase: Dhodh (101704063).
Step 5: Orotate + 5-Phospho-alpha-D-ribose 1-diphosphate => Orotidine 5'-phosphate. Orotidine 5'-phosphate + Diphosphate <=> Orotate + 5-Phospho-alpha-D-ribose 1-diphosphate (R01870, EC 2.4.2.10). Catalysed by uridine monophosphate synthetase: Umps (101699019).
Step 6: Orotidine 5'-phosphate => UMP. Orotidine 5'-phosphate <=> UMP + CO2 (R00965, EC 4.1.1.23). Catalysed by uridine monophosphate synthetase: Umps.

[Heme biosynthesis, bacteria, glutamyl-tRNA => coproporphyrin III => heme (module M00926, partly present)]
Step 1: L-Glutamyl-tRNA(Glu) => (S)-4-Amino-5-oxopentanoate. Reaction R04109. No gene is listed for this step.
Step 2: (S)-4-Amino-5-oxopentanoate => 5-Aminolevulinate. Reaction R02272. No gene is listed for this step.
Step 3: 5-Aminolevulinate => Porphobilinogen. Reaction R00036 (Alad), as in step 2 of module M00868.
Step 4: Porphobilinogen => Hydroxymethylbilane. Reaction R00084 (Hmbs), as in step 3 of module M00868.
Step 5: Hydroxymethylbilane => Uroporphyrinogen III. Reaction R03165 (Uros), as in step 4 of module M00868.
Step 6: Uroporphyrinogen III => Coproporphyrinogen III. Reaction R03197 (Urod), as in step 5 of module M00868.
Step 7: Coproporphyrinogen III => Coproporphyrin III. Coproporphyrinogen III + 3 Oxygen <=> Coproporphyrin III + 3 Hydrogen peroxide (R04178, EC 1.3.3.15). Catalysed by protoporphyrinogen/coproporphyrinogen III oxidase: Ppox.
Step 8: Coproporphyrin III => Fe-coproporphyrin III. Fe-coproporphyrin III + 2 H+ <=> Coproporphyrin III + Fe2+ (R11329, EC 4.99.1.9). Catalysed by protoporphyrin/coproporphyrin ferrochelatase: Fech.
Step 9: Fe-coproporphyrin III => Heme. Reaction R11522. No gene is listed for this step.

[NAD biosynthesis, aspartate => quinolinate => NAD (module M00115, partly present)]
Step 1: L-Aspartate => Iminoaspartate. L-Aspartate + NAD+ <=> Iminoaspartate + NADH + H+ (R07410, EC 1.4.1.21). Catalysed by aspartate dehydrogenase: Aspdh (101725004). Alternatively: L-Aspartate + NADP+ <=> Iminoaspartate + NADPH + H+ (R07407, EC 1.4.1.21). Catalysed by aspartate dehydrogenase: Aspdh.
Step 2: Iminoaspartate => Quinolinate. Reaction R04292. No gene is listed for this step.
Step 3: Quinolinate => Nicotinate D-ribonucleotide. Reaction R03348 (Qprt), as in step 7 of module M00912.
Step 4: Nicotinate D-ribonucleotide => Deamino-NAD+. Reaction R03005 (Nmnat1, Nmnat2, Nmnat3), as in step 8 of module M00912.
Step 5: Deamino-NAD+ => NAD+. Reaction R00257 (Nadsyn1), as in step 9 of module M00912.

[Lipoic acid biosynthesis, plants and bacteria, octanoyl-ACP => dihydrolipoyl-E2/H (module M00881, partly present)]
Step 1: Octanoyl-[acp] => [Lipoyl-carrier protein E2]-N6-octanoyl-L-lysine. Octanoyl-[acp] + Lipoyl-carrier protein E2 <=> [Lipoyl-carrier protein E2]-N6-octanoyl-L-lysine + Acyl-carrier protein (R12427, EC 2.3.1.181). Catalysed by lipoyltransferase 1: Lipt1.
Step 2: [Lipoyl-carrier protein E2]-N6-octanoyl-L-lysine => Enzyme N6-(dihydrolipoyl)lysine. [Lipoyl-carrier protein E2]-N6-octanoyl-L-lysine + [Fe-S] cluster scaffold protein carrying a [4Fe-4S]2+ cluster + 2 S-Adenosyl-L-methionine + 2 Reduced [2Fe-2S] ferredoxin + 8 H+ <=> Enzyme N6-(dihydrolipoyl)lysine + [Fe-S] cluster scaffold protein + 2 Hydrogen sulfide + 4 Fe2+ + 2 L-Methionine + 2 5'-Deoxyadenosine + 2 Oxidized [2Fe-2S] ferredoxin (R12423, EC 2.8.1.8). Catalysed by lipoyl synthase: Lias.
Step 3: From the substrate of step 1: Octanoyl-[acp] => [Glycine cleavage system H]-N6-octanoyl-L-lysine. Reaction R12428 (Lipt2), as in step 1 of module M00883.
Step 4: [Glycine cleavage system H]-N6-octanoyl-L-lysine => Dihydrolipoylprotein. Reaction R12424 (Lias), as in step 2 of module M00883.

[Further reactions]
* L-Glutamate => L-Glutamyl-tRNA(Glu). tRNA(Glu) + L-Glutamate + ATP <=> L-Glutamyl-tRNA(Glu) + Diphosphate + AMP (R05578, EC 6.1.1.17). Catalysed by glutamyl-tRNA synthetase: Ears2 (101718595); bifunctional glutamyl/prolyl-tRNA synthetase: Eprs1 (101708999).
* Malonyl-[acp] methyl ester => 3-Ketoglutaryl-[acp] methyl ester. Malonyl-[acp] methyl ester + Malonyl-[acyl-carrier protein] <=> 3-Ketoglutaryl-[acp] methyl ester + CO2 + Acyl-carrier protein (R10115, EC 2.3.1.179). Catalysed by 3-oxoacyl-[acyl-carrier-protein] synthase II: Oxsm (101725724).
* Glutaryl-[acp] methyl ester => 3-Ketopimeloyl-[acp] methyl ester. Glutaryl-[acp] methyl ester + Malonyl-[acyl-carrier protein] <=> 3-Ketopimeloyl-[acp] methyl ester + CO2 + Acyl-carrier protein (R10119, EC 2.3.1.179). Catalysed by 3-oxoacyl-[acyl-carrier-protein] synthase II: Oxsm.
* Riboflavin => FMN. ATP + Riboflavin <=> ADP + FMN (R00549, EC 2.7.1.26). Catalysed by riboflavin kinase: Rfk (101712331).
* FMN => FAD. ATP + FMN <=> Diphosphate + FAD (R00161, EC 2.7.7.2). Catalysed by FAD synthetase: Flad1 (101716273).
* 5-Methoxy-2-methyl-3-(all-trans-polyprenyl)benzene-1,4-diol => 3-Demethylubiquinol. 5-Methoxy-2-methyl-3-(all-trans-polyprenyl)benzene-1,4-diol + Reduced acceptor + Oxygen <=> 3-Demethylubiquinol + Acceptor + H2O (R12067, EC 1.14.99.60). Catalysed by 3-demethoxyubiquinol 3-hydroxylase: Coq7.
* Cob(II)yrinate a,c diamide => Adenosyl cobyrinate a,c diamide. 2 ATP + 2 Cob(II)yrinate a,c diamide + [Reduced NADPH---hemoprotein reductase] <=> 2 Triphosphate + 2 Adenosyl cobyrinate a,c diamide + [Oxidized NADPH---hemoprotein reductase] (R12184, EC 2.5.1.17). Catalysed by cob(I)alamin adenosyltransferase: Mmab (101708163).
* D-Fructose 6-phosphate => D-Mannose 6-phosphate. D-Mannose 6-phosphate <=> D-Fructose 6-phosphate (R00772, EC 5.3.1.8). Catalysed by mannose-6-phosphate isomerase: Mpi (101711803).
* D-Mannose 6-phosphate <=> D-Mannose 1-phosphate (R01818, EC 5.4.2.8). Catalysed by phosphomannomutase: Pmm1 (101704182), Pmm2 (101713790).
* D-Mannose 1-phosphate => GDP-mannose. GTP + D-Mannose 1-phosphate <=> Diphosphate + GDP-mannose (R00885, EC 2.7.7.13). Catalysed by mannose-1-phosphate guanylyltransferase: Gmppa (101713073), Gmppb (101716745).
* Dihydropteroate => Dihydrofolate. ATP + Dihydropteroate + L-Glutamate <=> ADP + Orthophosphate + Dihydrofolate (R02237, EC 6.3.2.17). Catalysed by folylpolyglutamate synthase: Fpgs (101720293).
* Dihydrofolate <=> Tetrahydrofolate. Tetrahydrofolate + NAD+ <=> Dihydrofolate + NADH + H+ (R00936, EC 1.5.1.3). Catalysed by dihydrofolate reductase: Dhfr (101701790).
* Dihydrofolate <=> Tetrahydrofolate. Tetrahydrofolate + NADP+ <=> Dihydrofolate + NADPH + H+ (R00939, EC 1.5.1.3). Catalysed by dihydrofolate reductase: Dhfr.
* 2-Oxo-3-hydroxy-4-phosphobutanoate <=> O-Phospho-4-hydroxy-L-threonine. O-Phospho-4-hydroxy-L-threonine + 2-Oxoglutarate <=> 2-Oxo-3-hydroxy-4-phosphobutanoate + L-Glutamate (R05085, EC 2.6.1.52). Catalysed by phosphoserine aminotransferase: Psat1 (101718076).
* Pyridoxine phosphate => Pyridoxal phosphate. Pyridoxine phosphate + Oxygen <=> Hydrogen peroxide + Pyridoxal phosphate (R00278, EC 1.4.3.5). Catalysed by pyridoxamine 5'-phosphate oxidase: Pnpo (101702026).
* Thiamin monophosphate => Thiamine. Thiamin monophosphate + H2O <=> Thiamine + Orthophosphate (R02135, EC 3.1.3.1). Catalysed by alkaline phosphatase: 101696726, 101697098, Alpi (101697469), Alpl (101725910).
* Thiamine => Thiamin diphosphate. ATP + Thiamine <=> AMP + Thiamin diphosphate (R00619, EC 2.7.6.2). Catalysed by thiamine pyrophosphokinase: Tpk1 (101706194).
* L-Valine <=> 3-Methyl-2-oxobutanoic acid. L-Valine + 2-Oxoglutarate <=> 3-Methyl-2-oxobutanoic acid + L-Glutamate (R01214, EC 2.6.1.42). Catalysed by branched-chain amino acid aminotransferase: Bcat2 (101716132), Bcat1 (101720534).
* 3-Aminopropanal => beta-Alanine. 3-Aminopropanal + NAD+ + H2O <=> beta-Alanine + NADH + H+ (R00904, EC 1.2.1.3). Catalysed by aldehyde dehydrogenase (NAD+): Aldh16a1 (101700529), Aldh1b1 (101701236), Aldh2 (101706449), Aldh3a2 (101711406).
* 7,8-Dihydroneopterin 3'-triphosphate => 7,8-Dihydroneopterin. 7,8-Dihydroneopterin 3'-triphosphate + 3 H2O <=> 7,8-Dihydroneopterin + 3 Orthophosphate (R04620, EC 3.1.3.1). Catalysed by alkaline phosphatase: 101696726, 101697098, Alpi, Alpl.
* Phylloquinol => Vitamin K1 epoxide. Gla protein + Vitamin K1 epoxide + H2O <=> Gla protein precursor + Phylloquinol + CO2 + Oxygen (R05144, EC 4.1.1.90). Catalysed by vitamin K-dependent gamma-carboxylase: Ggcx (101703456).
* Vitamin K1 epoxide => Phylloquinone. Phylloquinone + Oxidized dithiothreitol + H2O <=> Vitamin K1 epoxide + Dithiothreitol (R03511, EC 1.17.4.4). Catalysed by vitamin-K-epoxide reductase (warfarin-sensitive): Vkorc1l1 (101708956), 101712053, Vkorc1 (101712530).
* Phylloquinone => Phylloquinol. Phylloquinone + NADH + H+ <=> Phylloquinol + NAD+ (R03816, EC 1.6.5.2). Catalysed by NAD(P)H dehydrogenase (quinone): Nqo1 (101711262).
* Heme => Heme O. Heme + H2O + trans,trans-Farnesyl diphosphate <=> Heme O + Diphosphate (R07411, EC 2.5.1.141). Catalysed by heme o synthase: Cox10 (101726271).
* Heme O => Heme A. Heme O + H2O + 2 Acceptor <=> Heme A + 2 Reduced acceptor (R07412, EC 1.17.99.9). Catalysed by heme a synthase: Cox15 (101715399).
* GTP => 7,8-Dihydroneopterin 3'-triphosphate. GTP + H2O <=> 7,8-Dihydroneopterin 3'-triphosphate + Formate (R00424, EC 3.5.4.16). Catalysed by GTP cyclohydrolase IA: Gch1 (101706667).
* 7,8-Dihydroneopterin 3'-triphosphate => 6-Pyruvoyltetrahydropterin. 7,8-Dihydroneopterin 3'-triphosphate <=> 6-Pyruvoyltetrahydropterin + Triphosphate (R04286, EC 4.2.3.12). Catalysed by 6-pyruvoyltetrahydropterin/6-carboxytetrahydropterin synthase: Pts (101705212).
* 6-Pyruvoyltetrahydropterin => Tetrahydrobiopterin. Tetrahydrobiopterin + 2 NADP+ <=> 6-Pyruvoyltetrahydropterin + 2 NADPH + 2 H+ (R08208, EC 1.1.1.153). Catalysed by sepiapterin reductase: Spr (101713942).
* Menaquinol => 2,3-Epoxymenaquinone. 2,3-Epoxymenaquinone + Gla protein + H2O <=> Menaquinol + Gla protein precursor + CO2 + Oxygen (R09991, EC 4.1.1.90). Catalysed by vitamin K-dependent gamma-carboxylase: Ggcx.
* 2,3-Epoxymenaquinone => Menaquinone. 2,3-Epoxymenaquinone + Dithiothreitol <=> Menaquinone + Oxidized dithiothreitol + H2O (R09992, EC 1.17.4.4). Catalysed by vitamin-K-epoxide reductase (warfarin-sensitive): Vkorc1l1, 101712053, Vkorc1.
* Menaquinone => Menaquinol. Menaquinone + H+ + NADH <=> Menaquinol + NAD+ (R02964, EC 1.6.5.2). Catalysed by NAD(P)H dehydrogenase (quinone): Nqo1.
* NAD+ => NADP+. ATP + NAD+ <=> ADP + NADP+ (R00104, EC 2.7.1.23). Catalysed by NAD+ kinase: Nadk (101703699), Nadk2 (101705645).
* Dihydrofolate <=> Folate. Dihydrofolate + NAD+ <=> Folate + NADH + H+ (R02235, EC 1.5.1.3). Catalysed by dihydrofolate reductase: Dhfr.
* Folate => Tetrahydrofolate. Tetrahydrofolate + 2 NAD+ <=> Folate + 2 NADH + 2 H+ (R00937, EC 1.5.1.3). Catalysed by dihydrofolate reductase: Dhfr.
* Tetrahydrofolate <=> THF-L-glutamate. ATP + Tetrahydrofolate + L-Glutamate <=> ADP + Orthophosphate + THF-L-glutamate (R00942, EC 6.3.2.17). Catalysed by folylpolyglutamate synthase: Fpgs.
* Folate => Tetrahydrofolate. Tetrahydrofolate + 2 NADP+ <=> Folate + 2 NADPH + 2 H+ (R00940, EC 1.5.1.3). Catalysed by dihydrofolate reductase: Dhfr.
* Dihydrofolate <=> Folate. Dihydrofolate + NADP+ <=> Folate + NADPH + H+ (R02236, EC 1.5.1.3). Catalysed by dihydrofolate reductase: Dhfr.
* Enzyme N6-(dihydrolipoyl)lysine <=> Enzyme N6-(lipoyl)lysine. Enzyme N6-(dihydrolipoyl)lysine + NAD+ <=> Enzyme N6-(lipoyl)lysine + NADH + H+ (R07618, EC 1.8.1.4). Catalysed by dihydrolipoyl dehydrogenase: Dld (101699518).
* beta-Carotene => Retinal. beta-Carotene + Oxygen <=> 2 Retinal (R00032, EC 1.13.11.63). Catalysed by beta-carotene 15,15'-dioxygenase: Bco1 (101724039).
* Pyridoxal <=> Pyridoxal phosphate. Pyridoxal phosphate + H2O <=> Pyridoxal + Orthophosphate (R00173, EC 3.1.3.74). Catalysed by pyridoxal phosphatase: Pdxp (101719475); pyridoxal phosphate phosphatase PHOSPHO2: Phospho2 (101722484).
* Pyridoxal <=> Pyridoxal phosphate. ATP + Pyridoxal <=> ADP + Pyridoxal phosphate (R00174, EC 2.7.1.35). Catalysed by pyridoxine kinase: Pdxk (101699531).
* L-Methionine => S-Adenosyl-L-methionine. Orthophosphate + Diphosphate + S-Adenosyl-L-methionine <=> ATP + L-Methionine + H2O (R00177, EC 2.5.1.6). Catalysed by S-adenosylmethionine synthetase: Mat2a (101703803), Mat1a (101714973), Mat2b (101724236).
* Nicotinate => Nicotinate D-ribonucleotide. Nicotinate D-ribonucleotide + Diphosphate + ADP + Orthophosphate <=> Nicotinate + 5-Phospho-alpha-D-ribose 1-diphosphate + ATP + H2O + H+ (R01724, EC 6.3.4.21). Catalysed by nicotinate phosphoribosyltransferase: Naprt (101721764).
* Cob(I)alamin => Cobamide coenzyme. ATP + Cob(I)alamin <=> Triphosphate + Cobamide coenzyme (R01492, EC 2.5.1.17). Catalysed by cob(I)alamin adenosyltransferase: Mmab.
* Pyridoxine <=> Pyridoxine phosphate. ATP + Pyridoxine <=> ADP + Pyridoxine phosphate (R01909, EC 2.7.1.35). Catalysed by pyridoxine kinase: Pdxk.
* Pyridoxine <=> Pyridoxine phosphate. Pyridoxine + Orthophosphate <=> Pyridoxine phosphate + H2O (R01911, EC 3.1.3.74). Catalysed by pyridoxal phosphatase: Pdxp; pyridoxal phosphate phosphatase PHOSPHO2: Phospho2.
* Retinol <=> Retinal. Retinol + NAD+ <=> Retinal + NADH + H+ (R02124, EC 1.1.1.105). Catalysed by 17beta-estradiol 17-dehydrogenase / all-trans-retinol dehydrogenase (NAD+) / 3alpha(17beta)-hydroxysteroid dehydrogenase (NAD+): Hsd17b6 (101699287); all-trans-retinol dehydrogenase (NAD+): Sdr16c5 (101723971).
* 3-(4-Hydroxyphenyl)pyruvate => Homogentisate. 3-(4-Hydroxyphenyl)pyruvate + Oxygen <=> Homogentisate + CO2 (R02521, EC 1.13.11.27). Catalysed by 4-hydroxyphenylpyruvate dioxygenase: Hpd (101703926).
* L-Cysteine => [Enzyme]-S-sulfanylcysteine. [Enzyme]-cysteine + L-Cysteine <=> [Enzyme]-S-sulfanylcysteine + L-Alanine (R07460, EC 2.8.1.7). Catalysed by cysteine desulfurase: Nfs1 (101724186).
* Retinol <=> Retinal. Retinol + NADP+ <=> Retinal + NADPH + H+ (R08379, EC 1.1.1.300). Catalysed by short-chain dehydrogenase/reductase 3: Dhrs3 (101707915); retinol dehydrogenase 11: Rdh11 (101716314); retinol dehydrogenase 12: Rdh12 (101715642); retinol dehydrogenase 13: Rdh13 (101716026).
* 7,8-Dihydrobiopterin => Tetrahydrobiopterin. Tetrahydrobiopterin + NADP+ <=> 7,8-Dihydrobiopterin + NADPH + H+ (R11765, EC 1.5.1.3). Catalysed by dihydrofolate reductase: Dhfr.
* THF-polyglutamate <=> THF-polyglutamate. ATP + THF-polyglutamate(n) + L-Glutamate <=> ADP + Orthophosphate + THF-polyglutamate(n+1) (R04241, EC 6.3.2.17). Catalysed by folylpolyglutamate synthase: Fpgs.
* THF-polyglutamate => Tetrahydrofolate. THF-polyglutamate + (n-1) H2O <=> Tetrahydrofolate + (n-1) L-Glutamate (R04242, EC 3.4.19.9). Catalysed by gamma-glutamyl hydrolase: Ggh (101724155).

[Modules complete in this genome]
* Ubiquinone biosynthesis, eukaryotes, 4-hydroxybenzoate + polyprenyl-PP => ubiquinone (M00128)
* Ascorbate biosynthesis, animals, glucose-1P => ascorbate (M00129)
* Adenine ribonucleotide biosynthesis, IMP => ADP,ATP (M00049)
* Pyrimidine ribonucleotide biosynthesis, UMP => UDP/UTP,CDP/CTP (M00052)
* C1-unit interconversion, eukaryotes (M00141)
* Glutathione biosynthesis, glutamate => glutathione (M00118)
* Coenzyme A biosynthesis, pantothenate => CoA (M00120)
* Heme biosynthesis, animals and fungi, glycine => heme (M00868)
* Tetrahydrobiopterin biosynthesis, GTP => BH4 (M00842)
* Lipoic acid biosynthesis, eukaryotes, octanoyl-ACP => dihydrolipoyl-H (M00882)
* Lipoic acid biosynthesis, animals and bacteria, octanoyl-ACP => dihydrolipoyl-H => dihydrolipoyl-E2 (M00883)
* Molybdenum cofactor biosynthesis, GTP => molybdenum cofactor (M00880)
* NAD biosynthesis, tryptophan => quinolinate => NAD (M00912)
